sucrose degradation in Arabidopsis thaliana
Subsystem of Arnold2014_fum2_Cold_Loopless_tpt2 (HAHerrmann/FluxSamplingCol0Fum2), a genome-scale metabolic model of Arabidopsis thaliana. It holds 3 reactions and 10 genes.

- Sucrose + Uridine diphosphate => UDP-Glucose + Fructose in the cytosol. Suc synthase (EC 2.4.1.13), encoded by 4*(SUS1 [AT5G20830] or SUS2 [AT5G49190] or SUS4 [AT3G43190]). Closed in the default model.
- Fructose + ATP => H+, proton + Fructose 6-phosphate + ADP in the cytosol. Fructokinase (EC 2.7.1.4), encoded by FLN1 [AT3G54090] or HXK2 [AT2G19860] or AT2G31390 or AT3G59480. Closed in the default model.
- H2O, water + Sucrose => Glucose + Fructose in the cytosol. Fructofuranosidase (EC 3.2.1.26), encoded by CINV1 [AT1G35580] or CINV2 [AT4G09510]. Closed in the default model.

Genes: 4*, SUS1, SUS2, SUS4, CINV1, CINV2, FLN1, HXK2, AT2G31390, AT3G59480